Automatically generated from KEGG database (eljungqvist/eciGEL), a genome-scale metabolic model of an organism or community that the file does not name: subsystems with one or two reactions (part 1 of 2)

Alanine, aspartate and glutamate metabolism, Nitrogen metabolism
- NADPH + 2-Oxoglutarate + L-Glutamine + H+ => NADP+ + 2 L-Glutamate in the cytosol. L-glutamate:NADP+ oxidoreductase (transaminating) (EC 1.4.1.13), encoded by IB49_17540 and IB49_12970. Included by getKEGGModelForOrganism (using HMMs)

Arginine biosynthesis, Purine metabolism, Atrazine degradation
- H2O + Urea => CO2 + 2 Ammonia in the cytosol. Urea amidohydrolase (EC 3.5.1.5), encoded by IB49_01525 or IB49_01530 or IB49_01535. Included by getKEGGModelForOrganism (using HMMs)

Pyruvate metabolism, Methane metabolism, Carbon fixation pathways in prokaryotes
- H2O + ATP + Pyruvate => Orthophosphate + AMP + Phosphoenolpyruvate + 2 H+ in the cytosol. ATP:pyruvate,water phosphotransferase (EC 2.7.9.2), encoded by IB49_15255. Included by getKEGGModelForOrganism (using HMMs)

Glycolysis / Gluconeogenesis, Purine metabolism, Pyruvate metabolism
- ATP + Pyruvate <=> ADP + Phosphoenolpyruvate + H+ in the cytosol. ATP:pyruvate 2-O-phosphotransferase (EC 2.7.1.40), encoded by IB49_05580. Included by getKEGGModelForOrganism (using HMMs)

Pyruvate metabolism, Carbon fixation in photosynthetic organisms, Carbon fixation pathways in prokaryotes
- ATP + Orthophosphate + Pyruvate => Diphosphate + AMP + Phosphoenolpyruvate + H+ in the cytosol. ATP:pyruvate,phosphate phosphotransferase (EC 2.7.9.1), encoded by IB49_15255. Included by getKEGGModelForOrganism (using HMMs)

Pyruvate metabolism, Carbon fixation in photosynthetic organisms
- NAD+ + (S)-Malate => NADH + CO2 + Pyruvate in the cytosol. (S)-malate:NAD+ oxidoreductase (decarboxylating) (EC 1.1.1.38, 1.1.1.39), encoded by IB49_18025 or IB49_17590. Included by getKEGGModelForOrganism (using HMMs)

Valine, leucine and isoleucine biosynthesis, Butanoate metabolism, C5-Branched dibasic acid metabolism, Pantothenate and CoA biosynthesis
- CO2 + (S)-2-Acetolactate <=> 2 Pyruvate + H+ in the cytosol. pyruvate:pyruvate acetaldehydetransferase (decarboxylating); (EC 2.2.1.6), encoded by IB49_05185 and IB49_05180. Included by getKEGGModelForOrganism (using HMMs)

Phenylalanine metabolism, Benzoate degradation, Pyruvate metabolism, Dioxin degradation, Xylene degradation
- NAD+ + CoA + Acetaldehyde => NADH + Acetyl-CoA + H+ in the cytosol. acetaldehyde:NAD+ oxidoreductase (CoA-acetylating) (EC 1.2.1.10), encoded by IB49_02205. Included by getKEGGModelForOrganism (using HMMs)

Taurine and hypotaurine metabolism, Pyruvate metabolism, Methane metabolism, Carbon fixation pathways in prokaryotes
- Orthophosphate + Acetyl-CoA <=> CoA + Acetyl phosphate in the cytosol. acetyl-CoA:phosphate acetyltransferase (EC 2.3.1.8), encoded by IB49_09645 or IB49_15075. Included by getKEGGModelForOrganism (using HMMs)
- ATP + Acetate <=> ADP + Acetyl phosphate in the cytosol. ATP:acetate phosphotransferase (EC 2.7.2.1, 2.7.2.15), encoded by IB49_05785. Included by getKEGGModelForOrganism (using HMMs)

Fatty acid degradation, Synthesis and degradation of ketone bodies, Valine, leucine and isoleucine degradation, Lysine degradation, Benzoate degradation, Tryptophan metabolism, Pyruvate metabolism, Glyoxylate and dicarboxylate metabolism, Propanoate metabolism, Butanoate metabolism, Carbon fixation pathways in prokaryotes, Terpenoid backbone biosynthesis
- 2 Acetyl-CoA <=> CoA + Acetoacetyl-CoA in the cytosol. acetyl-CoA:acetyl-CoA C-acetyltransferase (EC 2.3.1.9, 2.3.1.16), encoded by IB49_09535 or IB49_01860 or IB49_07135 or IB49_05740. Included by getKEGGModelForOrganism (using HMMs)

Arginine biosynthesis, Alanine, aspartate and glutamate metabolism, D-Glutamine and D-glutamate metabolism, Nitrogen metabolism
- H2O + NADP+ + L-Glutamate <=> NADPH + Ammonia + 2-Oxoglutarate + 2 H+ in the cytosol. L-glutamate:NADP+ oxidoreductase (deaminating) (EC 1.4.1.3, 1.4.1.4, 1.4.1.13), encoded by IB49_02960. Included by getKEGGModelForOrganism (using HMMs)

Arginine biosynthesis, Alanine, aspartate and glutamate metabolism, Glyoxylate and dicarboxylate metabolism, Nitrogen metabolism
- ATP + Ammonia + L-Glutamate => ADP + Orthophosphate + L-Glutamine in the cytosol. L-Glutamate:ammonia ligase (ADP-forming) (EC 6.3.1.2), encoded by IB49_16875 or IB49_00155. Included by getKEGGModelForOrganism (using HMMs)

Arginine biosynthesis, Alanine, aspartate and glutamate metabolism, D-Glutamine and D-glutamate metabolism
- H2O + L-Glutamine => Ammonia + L-Glutamate + H+ in the cytosol. L-glutamine amidohydrolase (EC 1.4.1.13, 1.4.1.14, 1.4.7.1, 3.5.1.2), encoded by IB49_02335 and IB49_11725. Included by getKEGGModelForOrganism (using HMMs)

Lysine biosynthesis, Pyruvate metabolism
- H2O + Acetyl-CoA + 2-Oxoglutarate => CoA + H+ + (R)-2-Hydroxybutane-1,2,4-tricarboxylate in the cytosol. acetyl-CoA:2-oxoglutarate C-acetyltransferase (thioester-hydrolysing, carboxymethyl forming) (EC 2.3.3.14), encoded by IB49_05170. Included by getKEGGModelForOrganism (using HMMs)

Pentose and glucuronate interconversions, Ascorbate and aldarate metabolism, Amino sugar and nucleotide sugar metabolism
- H2O + 2 NAD+ + UDP-glucose => 2 NADH + 3 H+ + UDP-glucuronate in the cytosol. UDP-glucose:NAD+ 6-oxidoreductase (EC 1.1.1.22), encoded by IB49_14525 or IB49_09145. Included by getKEGGModelForOrganism (using HMMs)

Pyrimidine metabolism, Starch and sucrose metabolism
- H2O + UDP-glucose => 2 H+ + D-Glucose 1-phosphate + UMP in the cytosol. UDP-glucose glucophosphohydrolase (EC 3.6.1.8, 3.6.1.9, 3.6.1.45), encoded by IB49_10460. Included by getKEGGModelForOrganism (using HMMs)

Pentose and glucuronate interconversions, Galactose metabolism, Starch and sucrose metabolism, Amino sugar and nucleotide sugar metabolism, Glycerolipid metabolism
- UTP + H+ + D-Glucose 1-phosphate => Diphosphate + UDP-glucose in the cytosol. UTP:alpha-D-glucose-1-phosphate uridylyltransferase (EC 2.7.7.9, 2.7.7.64), encoded by IB49_08890 or IB49_09155. Included by getKEGGModelForOrganism (using HMMs)

Starch and sucrose metabolism, Streptomycin biosynthesis, Neomycin, kanamycin and gentamicin biosynthesis
- ATP + D-Glucose => ADP + H+ + D-Glucose 6-phosphate in the cytosol. ATP:D-glucose 6-phosphotransferase (EC 2.7.1.1, 2.7.1.2), encoded by IB49_04020 or IB49_03915. Included by getKEGGModelForOrganism (using HMMs)

Glycolysis / Gluconeogenesis, Citrate cycle (TCA cycle), Pyruvate metabolism, Carbon fixation in photosynthetic organisms
- ATP + Oxaloacetate => ADP + CO2 + Phosphoenolpyruvate in the cytosol. ATP:oxaloacetate carboxy-lyase (transphosphorylating;phosphoenolpyruvate-forming) (EC 4.1.1.49), encoded by IB49_06130. Included by getKEGGModelForOrganism (using HMMs)

Citrate cycle (TCA cycle), Pyruvate metabolism, Glyoxylate and dicarboxylate metabolism, Methane metabolism, Carbon fixation in photosynthetic organisms, Carbon fixation pathways in prokaryotes
- NAD+ + (S)-Malate <=> NADH + Oxaloacetate + H+ in the cytosol. (S)-malate:NAD+ oxidoreductase (EC 1.1.1.37, 1.1.1.299), encoded by IB49_05555 or IB49_17385. Included by getKEGGModelForOrganism (using HMMs)

Citrate cycle (TCA cycle), Pyruvate metabolism, Carbon fixation pathways in prokaryotes
- ATP + Pyruvate + HCO3- => ADP + Orthophosphate + Oxaloacetate + H+ in the cytosol. Pyruvate:carbon-dioxide ligase (ADP-forming) (EC 6.4.1.1), encoded by IB49_15675. Included by getKEGGModelForOrganism (using HMMs)
- (S)-Malate <=> H2O + Fumarate in the cytosol. (S)-malate hydro-lyase (fumarate-forming) (EC 4.2.1.2), encoded by IB49_12670. Included by getKEGGModelForOrganism (using HMMs)

Citrate cycle (TCA cycle), Glyoxylate and dicarboxylate metabolism
- H2O + Acetyl-CoA + Oxaloacetate => CoA + H+ + Citrate in the cytosol. acetyl-CoA:oxaloacetate C-acetyltransferase (thioester-hydrolysing) (EC 2.3.3.1, 2.3.3.3, 2.3.3.16), encoded by IB49_05565. Included by getKEGGModelForOrganism (using HMMs)

Arginine biosynthesis, Alanine, aspartate and glutamate metabolism, Carbon fixation in photosynthetic organisms
- 2-Oxoglutarate + L-Aspartate <=> L-Glutamate + Oxaloacetate in the cytosol. L-Aspartate:2-oxoglutarate aminotransferase (EC 2.6.1.1), encoded by IB49_02630 or IB49_06635. Included by getKEGGModelForOrganism (using HMMs)

Alanine, aspartate and glutamate metabolism, Taurine and hypotaurine metabolism
- H2O + NAD+ + L-Alanine => NADH + Ammonia + Pyruvate + 2 H+ in the cytosol. L-alanine:NAD+ oxidoreductase (deaminating) (EC 1.4.1.1), encoded by IB49_05645 or IB49_14860. Included by getKEGGModelForOrganism (using HMMs)

D-Alanine metabolism
- L-Alanine <=> D-Alanine in the cytosol. alanine racemase (EC 5.1.1.1), encoded by IB49_11415. Included by getKEGGModelForOrganism (using HMMs)
- 2-Oxoglutarate + D-Alanine <=> Pyruvate + D-Glutamate in the cytosol. D-Alanine:2-oxoglutarate aminotransferase (EC 2.6.1.21), encoded by IB49_05190. Included by getKEGGModelForOrganism (using HMMs)

Citrate cycle (TCA cycle), Propanoate metabolism, Carbon fixation pathways in prokaryotes
- ATP + CoA + Succinate <=> ADP + Orthophosphate + Succinyl-CoA in the cytosol. Succinate:CoA ligase (ADP-forming) (EC 6.2.1.5), encoded by IB49_16275 or IB49_16270. Included by getKEGGModelForOrganism (using HMMs)

Riboflavin metabolism, Folate biosynthesis
- 3 H2O + GTP => Diphosphate + Formate + 2 H+ + 2,5-Diamino-6-(5-phospho-D-ribosylamino)pyrimidin-4(3H)-one in the cytosol. GTP 7,8-8,9-dihydrolase (diphosphate-forming) (EC 3.5.4.25), encoded by IB49_03265. Included by getKEGGModelForOrganism (using HMMs)

Tropane, piperidine and pyridine alkaloid biosynthesis
- H2O + NAD+ + L-Lysine => NADH + Ammonia + 2 H+ + L-2-Aminoadipate 6-semialdehyde in the cytosol. L-lysine:NAD+ 6-oxidoreductase (deaminating) (EC 1.4.1.18), encoded by IB49_12375. Included by getKEGGModelForOrganism (using HMMs)
- NADP+ + Tropine <=> NADPH + H+ + Tropinone in the cytosol. pseudotropine:NADP+ 3-oxidoreductase (EC 1.1.1.206), encoded by IB49_18420. Included by getKEGGModelForOrganism (using HMMs)

Lysine degradation, Tropane, piperidine and pyridine alkaloid biosynthesis
- L-Lysine + H+ <=> CO2 + Cadaverine in the cytosol. L-lysine carboxy-lyase (cadaverine-forming) (EC 4.1.1.18), encoded by IB49_15600. Included by getKEGGModelForOrganism (using HMMs)

Pyruvate metabolism, Glyoxylate and dicarboxylate metabolism
- H2O + Acetyl-CoA + Glyoxylate => CoA + H+ + (S)-Malate in the cytosol. acetyl-CoA:glyoxylate C-acetyltransferase (thioester-hydrolysing, carboxymethyl-forming); (EC 2.3.3.9), encoded by IB49_18020. Included by getKEGGModelForOrganism (using HMMs)

Glycine, serine and threonine metabolism, Monobactam biosynthesis, Cysteine and methionine metabolism, Lysine biosynthesis
- ATP + L-Aspartate <=> ADP + 4-Phospho-L-aspartate in the cytosol. ATP:L-aspartate 4-phosphotransferase (EC 2.7.2.4), encoded by IB49_16615 or IB49_08370. Included by getKEGGModelForOrganism (using HMMs)

Alanine, aspartate and glutamate metabolism, Cyanoamino acid metabolism
- H2O + L-Asparagine => Ammonia + L-Aspartate + H+ in the cytosol. L-asparagine amidohydrolase (EC 3.5.1.1, 3.5.1.38, 3.5.5.4), encoded by IB49_02950 or IB49_12715. Included by getKEGGModelForOrganism (using HMMs)

beta-Alanine metabolism, Pantothenate and CoA biosynthesis
- L-Aspartate + H+ => CO2 + beta-Alanine in the cytosol. L-aspartate 1-carboxy-lyase (beta-alanine-forming) (EC 4.1.1.11, 4.1.1.15), encoded by IB49_02650. Included by getKEGGModelForOrganism (using HMMs)
- ATP + beta-Alanine + (R)-Pantoate => Diphosphate + AMP + H+ + Pantothenate in the cytosol. (R)-Pantoate:beta-alanine ligase (AMP-forming) (EC 6.3.2.1), encoded by IB49_02655. Included by getKEGGModelForOrganism (using HMMs)

Purine metabolism, Sulfur metabolism
- ATP + Adenylyl sulfate => ADP + 3'-Phosphoadenylyl sulfate + H+ in the cytosol. ATP:adenylylsulfate 3'-phosphotransferase (EC 2.7.1.25), encoded by IB49_12595. Included by getKEGGModelForOrganism (using HMMs)

Glyoxylate and dicarboxylate metabolism, Methane metabolism
- NAD+ + Formate <=> NADH + CO2 in the cytosol. formate:NAD+ oxidoreductase (EC 1.17.1.9), encoded by IB49_12905. Included by getKEGGModelForOrganism (using HMMs)
- ATP + CoA + (S)-Malate <=> ADP + Orthophosphate + L-Malyl-CoA in the cytosol. (S)-malate:CoA ligase (ADP-forming) (EC 6.2.1.9), encoded by IB49_16275 or IB49_16270. Included by getKEGGModelForOrganism (using HMMs)

Purine metabolism, Monobactam biosynthesis, Sulfur metabolism
- ATP + Sulfate + H+ <=> Diphosphate + Adenylyl sulfate in the cytosol. ATP:sulfate adenylyltransferase (EC 2.7.7.4), encoded by IB49_12595 or IB49_12600. Included by getKEGGModelForOrganism (using HMMs)

Arginine biosynthesis, Arginine and proline metabolism
- H2O + L-Arginine => L-Ornithine + Urea in the cytosol. L-Arginine amidinohydrolase (EC 3.5.3.1), encoded by IB49_11090. Included by getKEGGModelForOrganism (using HMMs)

Pyrimidine metabolism, Alanine, aspartate and glutamate metabolism
- H2O + 2 ATP + L-Glutamine + HCO3- => 2 ADP + Orthophosphate + L-Glutamate + 2 H+ + Carbamoyl phosphate in the cytosol. HCO3-:L-glutamine amido-ligase (ADP-forming, carbamate-phosphorylating) (EC 6.3.5.5), encoded by IB49_16005 or IB49_16000 or IB49_14300. Included by getKEGGModelForOrganism (using HMMs)
- L-Aspartate + Carbamoyl phosphate => Orthophosphate + H+ + N-Carbamoyl-L-aspartate in the cytosol. carbamoyl-phosphate:L-aspartate carbamoyltransferase (EC 2.1.3.2), encoded by IB49_15990 or IB49_16005. Included by getKEGGModelForOrganism (using HMMs)

Glycine, serine and threonine metabolism, Methane metabolism
- H2O + O-Phospho-L-serine => Orthophosphate + L-Serine in the cytosol. O-phospho-L-serine phosphohydrolase (EC 3.1.3.3), encoded by IB49_17740. Included by getKEGGModelForOrganism (using HMMs)

Cysteine and methionine metabolism, Sulfur metabolism, Biosynthesis of secondary metabolites - other antibiotics
- Acetyl-CoA + L-Serine <=> CoA + O-Acetyl-L-serine in the cytosol. acetyl-CoA:L-serine O-acetyltransferase (EC 2.3.1.30), encoded by IB49_10705 or IB49_09125. Included by getKEGGModelForOrganism (using HMMs)

Chloroalkane and chloroalkene degradation, Methane metabolism
- H2O + 2 Formaldehyde => Formate + H+ + Methanol in the cytosol. formaldehyde:formaldehyde oxidoreductase (EC 1.2.98.1), encoded by IB49_13915. Included by getKEGGModelForOrganism (using HMMs)

Glycolysis / Gluconeogenesis, Methane metabolism
- 2-Phospho-D-glycerate <=> H2O + Phosphoenolpyruvate in the cytosol. 2-phospho-D-glycerate hydro-lyase (phosphoenolpyruvate-forming) (EC 4.2.1.11), encoded by IB49_07350. Included by getKEGGModelForOrganism (using HMMs)

Amino sugar and nucleotide sugar metabolism, Peptidoglycan biosynthesis
- UDP-N-acetyl-alpha-D-glucosamine + Phosphoenolpyruvate <=> Orthophosphate + UDP-N-acetyl-3-(1-carboxyvinyl)-D-glucosamine in the cytosol. Phosphoenolpyruvate:UDP-N-acetyl-D-glucosamine 1-carboxyvinyl-transferase (EC 2.5.1.7), encoded by IB49_09265 or IB49_09475. Included by getKEGGModelForOrganism (using HMMs)
- NADPH + H+ + UDP-N-acetyl-3-(1-carboxyvinyl)-D-glucosamine => NADP+ + UDP-N-acetylmuramate in the cytosol. UDP-N-acetylmuramate:NADP+ oxidoreductase (EC 1.3.1.98), encoded by IB49_14865. Included by getKEGGModelForOrganism (using HMMs)

Phenylalanine metabolism, Phenylalanine, tyrosine and tryptophan biosynthesis
- H2O + NAD+ + L-Phenylalanine => NADH + Ammonia + 2 H+ + Phenylpyruvate in the cytosol. L-phenylalanine:NAD+ oxidoreductase (deaminating) (EC 1.4.1.20), encoded by IB49_03695. Included by getKEGGModelForOrganism (using HMMs)

Phenylalanine metabolism, Phenylalanine, tyrosine and tryptophan biosynthesis, Tropane, piperidine and pyridine alkaloid biosynthesis
- 2-Oxoglutarate + L-Phenylalanine <=> L-Glutamate + Phenylpyruvate in the cytosol. L-Phenylalanine:2-oxoglutarate aminotransferase (EC 2.6.1.1, 2.6.1.5, 2.6.1.9, 2.6.1.57), encoded by IB49_02630 or IB49_06635 or IB49_03080. Included by getKEGGModelForOrganism (using HMMs)

Glycolysis / Gluconeogenesis, Pyruvate metabolism
- NAD+ + (S)-Lactate <=> NADH + Pyruvate + H+ in the cytosol. (S)-Lactate:NAD+ oxidoreductase (EC 1.1.1.27), encoded by IB49_12995. Included by getKEGGModelForOrganism (using HMMs)
- H2O + NADP+ + Acetaldehyde => NADPH + Acetate + 2 H+ in the cytosol. Acetaldehyde:NADP+ oxidoreductase (EC 1.2.1.4, 1.2.1.5, 1.2.1.-), encoded by IB49_05715 or IB49_13930. Included by getKEGGModelForOrganism (using HMMs)

beta-Alanine metabolism, Inositol phosphate metabolism, Propanoate metabolism
- NADP+ + CoA + 3-Oxopropanoate <=> NADPH + CO2 + Acetyl-CoA in the cytosol. 3-Oxopropanoate:NADP+ oxidoreductase (decarboxylating, CoA-acetylating) (EC 1.2.1.18), encoded by IB49_01755. Included by getKEGGModelForOrganism (using HMMs)

Alanine, aspartate and glutamate metabolism, Arginine and proline metabolism
- 2 H2O + NADP+ + (S)-1-Pyrroline-5-carboxylate => NADPH + L-Glutamate + H+ in the cytosol. (S)-1-pyrroline-5-carboxylate:NADP+ oxidoreductase (EC 1.2.1.88), encoded by IB49_11230. Included by getKEGGModelForOrganism (using HMMs)

Alanine, aspartate and glutamate metabolism, Tyrosine metabolism, Butanoate metabolism, Nicotinate and nicotinamide metabolism
- H2O + NADP+ + Succinate semialdehyde => NADPH + Succinate + 2 H+ in the cytosol. succinate-semialdehyde:NADP+ oxidoreductase (EC 1.2.1.16, 1.2.1.79), encoded by IB49_05715. Included by getKEGGModelForOrganism (using HMMs)

Ubiquinone and other terpenoid-quinone biosynthesis, Tyrosine metabolism, Phenylalanine, tyrosine and tryptophan biosynthesis, Novobiocin biosynthesis, Isoquinoline alkaloid biosynthesis
- 2-Oxoglutarate + L-Tyrosine <=> L-Glutamate + 3-(4-Hydroxyphenyl)pyruvate in the cytosol. L-tyrosine:2-oxoglutarate aminotransferase (EC 2.6.1.1, 2.6.1.5, 2.6.1.9, 2.6.1.57), encoded by IB49_02630 or IB49_06635 or IB49_03080. Included by getKEGGModelForOrganism (using HMMs)

Fatty acid biosynthesis, Aflatoxin biosynthesis, Pyruvate metabolism, Propanoate metabolism, Carbon fixation pathways in prokaryotes
- ATP + Acetyl-CoA + HCO3- => ADP + Orthophosphate + H+ + Malonyl-CoA in the cytosol. acetyl-CoA:carbon-dioxide ligase (ADP-forming) (EC 6.4.1.2), encoded by IB49_18360 and IB49_03790 and IB49_05590 and IB49_05595 and IB49_03530 and IB49_03795. Included by getKEGGModelForOrganism (using HMMs)

Glycolysis / Gluconeogenesis
- NAD+ + Ethanol <=> NADH + H+ + Acetaldehyde in the cytosol. ethanol:NAD+ oxidoreductase (EC 1.1.1.1, 1.1.1.71), encoded by IB49_13935 or IB49_13915 or IB49_01765 or IB49_02205. Included by getKEGGModelForOrganism (using HMMs)
- alpha-D-Glucose <=> beta-D-Glucose in the cytosol. D-glucose 1-epimerase (EC 5.1.3.3), encoded by IB49_01380. Included by getKEGGModelForOrganism (using HMMs)

Methane metabolism, Carbon fixation in photosynthetic organisms
- H2O + D-Fructose 1,6-bisphosphate => Orthophosphate + D-Fructose 6-phosphate in the cytosol. D-Fructose-1,6-bisphosphate 1-phosphohydrolase (EC 3.1.3.11), encoded by IB49_09470. Included by getKEGGModelForOrganism (using HMMs)
- D-Fructose 1,6-bisphosphate <=> Glycerone phosphate + D-Glyceraldehyde 3-phosphate in the cytosol. D-fructose-1,6-bisphosphate D-glyceraldehyde-3-phosphate-lyase (glycerone-phosphate-forming) (EC 4.1.2.13), encoded by IB49_09485. Included by getKEGGModelForOrganism (using HMMs)

Alanine, aspartate and glutamate metabolism, Amino sugar and nucleotide sugar metabolism
- L-Glutamine + D-Fructose 6-phosphate => L-Glutamate + H+ + D-Glucosamine 6-phosphate in the cytosol. L-glutamine:D-fructose-6-phosphate isomerase (deaminating); (EC 2.6.1.16), encoded by IB49_11120. Included by getKEGGModelForOrganism (using HMMs)

Arginine biosynthesis, Atrazine degradation
- ATP + Urea + HCO3- <=> ADP + Orthophosphate + H+ + Urea-1-carboxylate in the cytosol. Urea:carbon-dioxide ligase (ADP-forming) (EC 6.3.4.6), encoded by IB49_18360. Included by getKEGGModelForOrganism (using HMMs)

Galactose metabolism, Starch and sucrose metabolism
- H2O + Sucrose => D-Glucose + D-Fructose in the cytosol. sucrose glucohydrolase (EC 3.2.1.10, 3.2.1.20, 3.2.1.26, 3.2.1.48), encoded by IB49_13340 or IB49_09760. Included by getKEGGModelForOrganism (using HMMs)

Phenylalanine metabolism, Benzoate degradation
- Acetyl-CoA + Succinyl-CoA <=> CoA + 3-Oxoadipyl-CoA in the cytosol. succinyl-CoA:acetyl-CoA C-acyltransferase; (EC 2.3.1.16, 2.3.1.174), encoded by IB49_01860 or IB49_07135 or IB49_00260 or IB49_05740. Included by getKEGGModelForOrganism (using HMMs)

Glycine, serine and threonine metabolism, Porphyrin and chlorophyll metabolism
- Glycine + H+ + Succinyl-CoA <=> CoA + CO2 + 5-Aminolevulinate in the cytosol. succinyl-CoA:glycine C-succinyltransferase (decarboxylating) (EC 2.3.1.37), encoded by IB49_02360. Included by getKEGGModelForOrganism (using HMMs)

beta-Alanine metabolism
- H2O + NAD+ + 3-Aminopropanal => NADH + 2 H+ + beta-Alanine in the cytosol. 3-aminopropanal:NAD+ oxidoreductase (EC 1.2.1.3, 1.2.1.5, 1.2.1.19), encoded by IB49_05715. Included by getKEGGModelForOrganism (using HMMs)

Pyrimidine metabolism, beta-Alanine metabolism, Pantothenate and CoA biosynthesis
- H2O + H+ + 3-Ureidopropionate => CO2 + Ammonia + beta-Alanine in the cytosol. 3-ureidopropanoate amidohydrolase (EC 3.5.1.6), encoded by IB49_08770. Included by getKEGGModelForOrganism (using HMMs)

Propanoate metabolism, Carbon fixation pathways in prokaryotes
- NADPH + H+ + Propenoyl-CoA => NADP+ + Propanoyl-CoA in the cytosol. propanoyl-CoA:NADP+ 2-oxidoreductase; (EC 1.3.1.84, 1.3.1.-), encoded by IB49_17530. Included by getKEGGModelForOrganism (using HMMs)

One carbon pool by folate, Folate biosynthesis
- NADP+ + Tetrahydrofolate <=> NADPH + H+ + Dihydrofolate in the cytosol. 5,6,7,8-tetrahydrofolate:NADP+ oxidoreductase (EC 1.5.1.3), encoded by IB49_00910. Included by getKEGGModelForOrganism (using HMMs)
- NADP+ + Dihydrofolate <=> NADPH + H+ + Folate in the cytosol. dihydrofolate:NADP+ oxidoreductase (EC 1.5.1.3), encoded by IB49_00910. Included by getKEGGModelForOrganism (using HMMs)

Glycine, serine and threonine metabolism, Cyanoamino acid metabolism, Glyoxylate and dicarboxylate metabolism, One carbon pool by folate, Methane metabolism
- H2O + Glycine + 5,10-Methylenetetrahydrofolate <=> L-Serine + Tetrahydrofolate in the cytosol. 5,10-Methylenetetrahydrofolate:glycine hydroxymethyltransferase (EC 2.1.2.1), encoded by IB49_09390. Included by getKEGGModelForOrganism (using HMMs)

Cysteine and methionine metabolism, One carbon pool by folate
- L-Homocysteine + 5-Methyltetrahydrofolate <=> L-Methionine + Tetrahydrofolate in the cytosol. 5-Methyltetrahydrofolate:L-homocysteine S-methyltransferase (EC 2.1.1.13), encoded by IB49_13855. Included by getKEGGModelForOrganism (using HMMs)

Starch and sucrose metabolism, Amino sugar and nucleotide sugar metabolism
- ATP + H+ + D-Glucose 1-phosphate <=> Diphosphate + ADP-glucose in the cytosol. ATP:alpha-D-glucose-1-phosphate adenylyltransferase (EC 2.7.7.27), encoded by IB49_06310 or IB49_06305. Included by getKEGGModelForOrganism (using HMMs)

Phenazine biosynthesis, Aminobenzoate degradation, Biosynthesis of secondary metabolites - other antibiotics
- ATP + CoA + Anthranilate <=> Diphosphate + AMP + Anthraniloyl-CoA in the cytosol. Anthranilate:CoA ligase (AMP-forming) (EC 6.2.1.32), encoded by IB49_05765. Included by getKEGGModelForOrganism (using HMMs)

Phenylalanine, tyrosine and tryptophan biosynthesis, Phenazine biosynthesis
- L-Glutamine + Chorismate => Pyruvate + L-Glutamate + H+ + Anthranilate in the cytosol. Chorismate pyruvate-lyase (amino-accepting) (EC 4.1.3.27), encoded by IB49_02790 or IB49_10550 or IB49_10555. Included by getKEGGModelForOrganism (using HMMs)

Glycine, serine and threonine metabolism, Valine, leucine and isoleucine biosynthesis
- L-Threonine => Ammonia + H+ + 2-Oxobutanoate in the cytosol. L-threonine ammonia-lyase (2-oxobutanoate-forming) (EC 4.3.1.19), encoded by IB49_00900. Included by getKEGGModelForOrganism (using HMMs)

Glycine, serine and threonine metabolism, Cysteine and methionine metabolism
- L-Serine + L-Homocysteine <=> H2O + L-Cystathionine in the cytosol. L-serine hydro-lyase (adding homocysteine; L-cystathionine-forming) (EC 4.2.1.22), encoded by IB49_17970. Included by getKEGGModelForOrganism (using HMMs)
- H2O + L-Cystathionine => Ammonia + H+ + L-Cysteine + 2-Oxobutanoate in the cytosol. L-cystathionine cysteine-lyase (deaminating; 2-oxobutanoate-forming) (EC 4.4.1.1), encoded by IB49_04570. Included by getKEGGModelForOrganism (using HMMs)

Glycolysis / Gluconeogenesis, Fructose and mannose metabolism, Inositol phosphate metabolism, Carbon fixation in photosynthetic organisms
- D-Glyceraldehyde 3-phosphate <=> Glycerone phosphate in the cytosol. D-glyceraldehyde-3-phosphate aldose-ketose-isomerase (EC 5.3.1.1), encoded by IB49_07360. Included by getKEGGModelForOrganism (using HMMs)

Pentose phosphate pathway, Purine metabolism
- alpha-D-Ribose 1-phosphate <=> D-Ribose 5-phosphate in the cytosol. D-Ribose 1,5-phosphomutase (EC 5.4.2.2, 5.4.2.7), encoded by IB49_13260 or IB49_03370 or IB49_12195 or IB49_09085. Included by getKEGGModelForOrganism (using HMMs)
- ATP + D-Ribose 5-phosphate => AMP + H+ + 5-Phospho-alpha-D-ribose 1-diphosphate in the cytosol. ATP:D-ribose-5-phosphate diphosphotransferase (EC 2.7.6.1), encoded by IB49_10425. Included by getKEGGModelForOrganism (using HMMs)

Pentose phosphate pathway, Carbon fixation in photosynthetic organisms
- D-Glyceraldehyde 3-phosphate + Sedoheptulose 7-phosphate <=> D-Ribose 5-phosphate + D-Xylulose 5-phosphate in the cytosol. sedoheptulose-7-phosphate:D-glyceraldehyde-3-phosphate glycolaldehyde transferase (EC 2.2.1.1), encoded by IB49_16905. Included by getKEGGModelForOrganism (using HMMs)
- D-Ribose 5-phosphate <=> D-Ribulose 5-phosphate in the cytosol. D-ribose-5-phosphate aldose-ketose-isomerase (EC 5.3.1.6), encoded by IB49_09400. Included by getKEGGModelForOrganism (using HMMs)

Glycolysis / Gluconeogenesis, Carbon fixation in photosynthetic organisms
- NAD+ + Orthophosphate + D-Glyceraldehyde 3-phosphate <=> NADH + H+ + 3-Phospho-D-glyceroyl phosphate in the cytosol. D-glyceraldehyde-3-phosphate:NAD+ oxidoreductase (phosphorylating) (EC 1.2.1.12, 1.2.1.59), encoded by IB49_07370. Included by getKEGGModelForOrganism (using HMMs)
- ATP + 3-Phospho-D-glycerate <=> ADP + 3-Phospho-D-glyceroyl phosphate in the cytosol. ATP:3-phospho-D-glycerate 1-phosphotransferase (EC 2.7.2.3), encoded by IB49_07365. Included by getKEGGModelForOrganism (using HMMs)

Arginine biosynthesis, Alanine, aspartate and glutamate metabolism
- ATP + L-Aspartate + L-Citrulline => Diphosphate + AMP + H+ + N-(L-Arginino)succinate in the cytosol. L-Citrulline:L-aspartate ligase (AMP-forming) (EC 6.3.4.5), encoded by IB49_05670. Included by getKEGGModelForOrganism (using HMMs)
- N-(L-Arginino)succinate <=> L-Arginine + Fumarate in the cytosol. 2-(Nomega-L-arginino)succinate arginine-lyase (fumarate-forming) (EC 4.3.2.1), encoded by IB49_05665. Included by getKEGGModelForOrganism (using HMMs)

Valine, leucine and isoleucine degradation, Valine, leucine and isoleucine biosynthesis
- H2O + NAD+ + L-Leucine => NADH + Ammonia + 2 H+ + 4-Methyl-2-oxopentanoate in the cytosol. L-leucine:NAD+ oxidoreductase (deaminating) (EC 1.4.1.9), encoded by IB49_03695. Included by getKEGGModelForOrganism (using HMMs)
- H2O + NAD+ + L-Valine => NADH + Ammonia + 2 H+ + 3-Methyl-2-oxobutanoic acid in the cytosol. L-valine:NAD+ oxidoreductase(deaminating) (EC 1.4.1.9, 1.4.1.23), encoded by IB49_03695. Included by getKEGGModelForOrganism (using HMMs)

Valine, leucine and isoleucine degradation, Valine, leucine and isoleucine biosynthesis, Glucosinolate biosynthesis
- 2-Oxoglutarate + L-Leucine <=> L-Glutamate + 4-Methyl-2-oxopentanoate in the cytosol. L-Leucine:2-oxoglutarate aminotransferase (EC 2.6.1.6, 2.6.1.42, 2.6.1.67), encoded by IB49_05190. Included by getKEGGModelForOrganism (using HMMs)
- 2-Oxoglutarate + L-Isoleucine <=> L-Glutamate + (S)-3-Methyl-2-oxopentanoic acid in the cytosol. L-Isoleucine:2-oxoglutarate aminotransferase (EC 2.6.1.42), encoded by IB49_05190. Included by getKEGGModelForOrganism (using HMMs)

D-Alanine metabolism, Peptidoglycan biosynthesis
- ATP + 2 D-Alanine => ADP + Orthophosphate + H+ + D-Alanyl-D-alanine in the cytosol. D-alanine:D-alanine ligase (ADP-forming) (EC 6.3.2.4), encoded by IB49_11375. Included by getKEGGModelForOrganism (using HMMs)

Fatty acid degradation, Butanoate metabolism
- Crotonoyl-CoA + FADH2 => FAD + H+ + Butanoyl-CoA in the cytosol. butanoyl-CoA:electron-transfer flavoprotein 2,3-oxidoreductase (EC 1.3.3.6, 1.3.8.1, 1.3.8.7, 1.3.99.-), encoded by IB49_09520 or IB49_15415 or IB49_05755. Included by getKEGGModelForOrganism (using HMMs)
- (S)-3-Hydroxybutanoyl-CoA <=> (R)-3-Hydroxybutanoyl-CoA in the cytosol. (S)-3-Hydroxybutanoyl-CoA 3-epimerase (EC 5.1.2.3), encoded by IB49_09530. Included by getKEGGModelForOrganism (using HMMs)

Streptomycin biosynthesis, Inositol phosphate metabolism
- H2O + 1D-myo-Inositol 3-phosphate => Orthophosphate + myo-Inositol in the cytosol. 1D-myo-inositol 3-phosphate phosphohydrolase (EC 3.1.3.25), encoded by IB49_15620. Included by getKEGGModelForOrganism (using HMMs)
- NAD+ + myo-Inositol <=> NADH + H+ + 2,4,6/3,5-Pentahydroxycyclohexanone in the cytosol. myo-Inositol:NAD+ 2-oxidoreductase (EC 1.1.1.18), encoded by IB49_02295. Included by getKEGGModelForOrganism (using HMMs)